Organism: Pseudomonas aeruginosa
Category: Metabolite Pathway / Metabolic
Propagated by homology from SMP0001447

Description
Phospholipids are membrane components in P. aeruginosa. All phospholipids contain sn-glycerol-3-phosphate esterified with fatty acids at the sn-1 and sn-2 positions. The reaction starts from a glycerone phosphate (dihydroxyacetone phosphate) produced in glycolysis. The glycerone phosphate is transformed into an sn-glycerol 3-phosphate (glycerol 3 phosphate) by NADPH-driven glycerol-3-phosphate dehydrogenase. sn-Glycerol 3-phosphate is transformed to a 1-acyl-sn-glycerol 3-phosphate (lysophosphatidic acid). This can be achieved by an sn-glycerol-3-phosphate acyltransferase that interacts either with a long-chain acyl-CoA or with an acyl-[acp]. The 1-acyl-sn-glycerol 3-phosphate is transformed into a 1,2-diacyl-sn-glycerol 3-phosphate (phosphatidic acid) through a 1-acylglycerol-3-phosphate O-acyltransferase. This compound is then converted into a CPD-diacylglycerol through a CTP phosphatidate cytididyltransferase. CPD-diacylglycerol can be transformed either into an L-1-phosphatidylserine or an L-1-phosphatidylglycerol-phosphate through a phosphatidylserine synthase or a phosphatidylglycerophosphate synthase, respectively. The L-1-phosphatidylserine transforms into L-1-phosphatidylethanolamine through a phosphatidylserine decarboxylase. On the other hand, L-1-phosphatidylglycerol-phosphate gets transformed into an L-1-phosphatidyl-glycerol through a phosphatidylglycerophosphatase. These 2 products combine to produce a cardiolipin and an ethanolamine. The L-1 phosphatidyl-glycerol can also interact with cardiolipin synthase resulting in a glycerol and a cardiolipin.

Proteins
Cardiolipin synthase A (clsA, B7V5T6); acyl-[acp]; Phosphatidylserine decarboxylase proenzyme (psd, A6VD70); Glycerol-3-phosphate acyltransferase (plsB, B7V2U0)

Metabolites
9,10-Methylenetetradecanoyl-CoA; CDP-DG(14:0/15:0cycw5); CDP-DG(16:1(9Z)/15:0cycw5); CL(16:1(9Z)/15:0cycw5/14:0/15:0cycw5); Carbon dioxide; Coenzyme A; Cytidine monophosphate; Cytidine triphosphate; Dihydroxyacetone phosphate; Ethanolamine; Glycerol; Glycerol 3-phosphate; Hydrogen Ion; L-Serine; LPA(16:1(9Z)/0:0); NADP; NADPH; PA(16:1(9Z)/15:0cycw5); PE(16:1(9Z)/15:0cycw5); PG(14:0/15:0cycw5); PG(16:1(9Z)/15:0cycw5); PGP(14:0/15:0cycw5); PS(16:1(9Z)/15:0cycw5); Palmitoleyl-CoA; Phosphate; Pyrophosphate; Water; a holo-[acyl-carrier protein]

Reactions and transport
1. Dihydroxyacetone phosphate + Hydrogen Ion + NADPH => NADP + Glycerol 3-phosphate; catalyst: glycerol-3-phosphate dehydrogenase (aerobic); EC 1.1.1.94
2. Palmitoleyl-CoA + Glycerol 3-phosphate => Coenzyme A + LPA(16:1(9Z)/0:0); catalyst: Glycerol-3-phosphate acyltransferase (plsB)
3. LPA(16:1(9Z)/0:0) + acyl-[acp] => a holo-[acyl-carrier protein] + PA(16:1(9Z)/15:0cycw5); EC 2.3.1.51
4. Cytidine triphosphate + Hydrogen Ion + PA(16:1(9Z)/15:0cycw5) => Pyrophosphate + CDP-DG(16:1(9Z)/15:0cycw5)
5. L-Serine + CDP-DG(16:1(9Z)/15:0cycw5) => Cytidine monophosphate + Hydrogen Ion + PS(16:1(9Z)/15:0cycw5)
6. Hydrogen Ion + PS(16:1(9Z)/15:0cycw5) => Carbon dioxide + PE(16:1(9Z)/15:0cycw5); catalyst: Phosphatidylserine decarboxylase proenzyme (psd)
7. LPA(16:1(9Z)/0:0) + 9,10-Methylenetetradecanoyl-CoA => Coenzyme A + PA(16:1(9Z)/15:0cycw5)
8. acyl-[acp] + Glycerol 3-phosphate => a holo-[acyl-carrier protein] + LPA(16:1(9Z)/0:0); catalyst: Glycerol-3-phosphate acyltransferase (plsB); EC 2.3.1.15
9. CDP-DG(14:0/15:0cycw5) + Glycerol 3-phosphate => Cytidine monophosphate + Hydrogen Ion + PGP(14:0/15:0cycw5); EC 2.7.8.5
10. Water + PGP(14:0/15:0cycw5) => PG(14:0/15:0cycw5) + Phosphate; catalyst: phosphatidylglycerophosphatase
11. PG(14:0/15:0cycw5) + PG(16:1(9Z)/15:0cycw5) => CL(16:1(9Z)/15:0cycw5/14:0/15:0cycw5) + Glycerol; catalyst: cardiolipin synthase (clsA); EC 2.7.8.-
12. PG(14:0/15:0cycw5) + PE(16:1(9Z)/15:0cycw5) => CL(16:1(9Z)/15:0cycw5/14:0/15:0cycw5) + Ethanolamine

Linked pathways
Glycolysis and Pyruvate Dehydrogenase (SMP0000807) via Dihydroxyacetone phosphate

References
PMID 17038190, PMID 28767643, PMID 8654980, PMID 10984043, PMID 19047519

Pathway: Phospholipid Biosynthesis CL(16:1(9Z)/15:0cycw5/14:0/15:0cycw5) (SMP0121758, PW123066)